One subsystem of Andres (Talon-Jost/SynCom), a genome-scale metabolic model of an organism or community that the file does not name: 4 reactions and 2 genes.

reaction | equation | compartment | EC | gene rule | PMID
Uroporphyrinogen-III carboxy-lyase | 4 H+ + UroporphyrinogenIII → 4 CO2 + CoproporphyrinogenIII | cytosol | 4.1.1.37 | gnl_DSMZ_unitig_0_quiver_consensus_539627_540691 | -
Coproporphyrinogen:oxygen oxidoreductase(decarboxylating) | 2 H+ + O2 + CoproporphyrinogenIII → 2 H2O + 2 CO2 + ProtoporphyrinogenIX | cytosol | 1.3.3.3 | gnl_DSMZ_unitig_0_quiver_consensus_46547_47443 | -
coproporphyrinogen oxidase | 2 H+ + 2 O2 + CoproporphyrinogenIII → 2 CO2 + 2 H2O2 + ProtoporphyrinogenIX | cytosol | 1.3.3.3 | gnl_DSMZ_unitig_0_quiver_consensus_46547_47443 | -
Uroporphyrinogen I carboxy-lyase | 4 H+ + UroporphyrinogenI → 4 CO2 + CoproporphyrinogenI | cytosol | 4.1.1.37 | gnl_DSMZ_unitig_0_quiver_consensus_539627_540691 | -

Subsystem: heme b biosynthesis V (aerobic)